# Purine metabolism - Burkholderia pseudomallei TSV202
KEGG pathway but00230
Organism: Burkholderia pseudomallei TSV202 (Prokaryotes > Bacteria > Betaproteobacteria > Burkholderia)
Derived from the reference map by orthology, which does not show that the pathway is active here.
Class: Metabolism > Nucleotide metabolism

De novo purine biosynthesis, PRPP + glutamine => IMP (module M00048, complete in this genome)
1) 5-Phospho-alpha-D-ribose 1-diphosphate + L-Glutamine => 5-Phosphoribosylamine. 5-Phosphoribosylamine + Diphosphate + L-Glutamate <=> L-Glutamine + 5-Phospho-alpha-D-ribose 1-diphosphate + H2O (R01072, EC 2.4.2.14). Catalysed by amidophosphoribosyltransferase: purF (X994_5416).
2) 5-Phosphoribosylamine => 5'-Phosphoribosylglycinamide. ATP + 5-Phosphoribosylamine + Glycine <=> ADP + Orthophosphate + 5'-Phosphoribosylglycinamide (R04144, EC 6.3.4.13). Catalysed by phosphoribosylamine---glycine ligase: purD (X994_1571).
3) 5'-Phosphoribosylglycinamide => 5'-Phosphoribosyl-N-formylglycinamide. 10-Formyltetrahydrofolate + 5'-Phosphoribosylglycinamide <=> Tetrahydrofolate + 5'-Phosphoribosyl-N-formylglycinamide (R04325, EC 2.1.2.2). Catalysed by phosphoribosylglycinamide formyltransferase 1: purN (X994_1824). Alternatively: Formate + ATP + 5'-Phosphoribosylglycinamide <=> ADP + Orthophosphate + 5'-Phosphoribosyl-N-formylglycinamide (R06974, EC 6.3.1.21). Catalysed by phosphoribosylglycinamide formyltransferase 2: purT (X994_1606).
4) 5'-Phosphoribosyl-N-formylglycinamide => 2-(Formamido)-N1-(5'-phosphoribosyl)acetamidine. ATP + 5'-Phosphoribosyl-N-formylglycinamide + L-Glutamine + H2O <=> ADP + Orthophosphate + 2-(Formamido)-N1-(5'-phosphoribosyl)acetamidine + L-Glutamate (R04463, EC 6.3.5.3). Catalysed by phosphoribosylformylglycinamidine synthase: purL (X994_547).
5) 2-(Formamido)-N1-(5'-phosphoribosyl)acetamidine => Aminoimidazole ribotide. ATP + 2-(Formamido)-N1-(5'-phosphoribosyl)acetamidine <=> ADP + Orthophosphate + Aminoimidazole ribotide (R04208, EC 6.3.3.1). Catalysed by phosphoribosylformylglycinamidine cyclo-ligase: purM (X994_3338).
6) Aminoimidazole ribotide => 5-Carboxyamino-1-(5-phospho-D-ribosyl)imidazole. ATP + Aminoimidazole ribotide + HCO3- <=> ADP + Orthophosphate + 5-Carboxyamino-1-(5-phospho-D-ribosyl)imidazole (R07404, EC 6.3.4.18). Catalysed by 5-(carboxyamino)imidazole ribonucleotide synthase: purK (X994_1935).
7) 5-Carboxyamino-1-(5-phospho-D-ribosyl)imidazole <=> 1-(5-Phospho-D-ribosyl)-5-amino-4-imidazolecarboxylate (R07405, EC 5.4.99.18). Catalysed by 5-(carboxyamino)imidazole ribonucleotide mutase: purE (X994_1936).
8) 1-(5-Phospho-D-ribosyl)-5-amino-4-imidazolecarboxylate <=> 1-(5'-Phosphoribosyl)-5-amino-4-(N-succinocarboxamide)-imidazole. ATP + 1-(5-Phospho-D-ribosyl)-5-amino-4-imidazolecarboxylate + L-Aspartate <=> ADP + Orthophosphate + 1-(5'-Phosphoribosyl)-5-amino-4-(N-succinocarboxamide)-imidazole (R04591, EC 6.3.2.6). Catalysed by phosphoribosylaminoimidazole-succinocarboxamide synthase: purC (X994_1937).
9) 1-(5'-Phosphoribosyl)-5-amino-4-(N-succinocarboxamide)-imidazole <=> 1-(5'-Phosphoribosyl)-5-amino-4-imidazolecarboxamide. 1-(5'-Phosphoribosyl)-5-amino-4-(N-succinocarboxamide)-imidazole <=> Fumarate + 1-(5'-Phosphoribosyl)-5-amino-4-imidazolecarboxamide (R04559, EC 4.3.2.2). Catalysed by adenylosuccinate lyase: purB (X994_3225).
10) 1-(5'-Phosphoribosyl)-5-amino-4-imidazolecarboxamide => 1-(5'-Phosphoribosyl)-5-formamido-4-imidazolecarboxamide. 10-Formyltetrahydrofolate + 1-(5'-Phosphoribosyl)-5-amino-4-imidazolecarboxamide <=> Tetrahydrofolate + 1-(5'-Phosphoribosyl)-5-formamido-4-imidazolecarboxamide (R04560, EC 2.1.2.3). Catalysed by phosphoribosylaminoimidazolecarboxamide formyltransferase / IMP cyclohydrolase: purH (X994_3258).
11) 1-(5'-Phosphoribosyl)-5-formamido-4-imidazolecarboxamide <=> IMP. IMP + H2O <=> 1-(5'-Phosphoribosyl)-5-formamido-4-imidazolecarboxamide (R01127, EC 3.5.4.10). Catalysed by phosphoribosylaminoimidazolecarboxamide formyltransferase / IMP cyclohydrolase: purH.

Adenine ribonucleotide degradation, AMP => Urate (module M00958, complete in this genome)
1) AMP => IMP. Reaction R00181. No gene is listed for this step.
2) IMP => Inosine. IMP + H2O <=> Inosine + Orthophosphate (R01126, EC 3.1.3.5). Catalysed by 5'/3'-nucleotidase: surE (X994_635).
3) From the substrate of step 1: AMP => Adenosine. AMP + H2O <=> Adenosine + Orthophosphate (R00183, EC 3.1.3.5). Catalysed by 5'/3'-nucleotidase: surE.
4) Adenosine => Inosine. Adenosine + H2O <=> Inosine + Ammonia (R01560, EC 3.5.4.4). Catalysed by purine-nucleoside/S-methyl-5'-thioadenosine phosphorylase / adenosine deaminase: X994_666.
5) Inosine <=> Hypoxanthine. Inosine + Orthophosphate <=> Hypoxanthine + alpha-D-Ribose 1-phosphate (R01863, EC 2.4.2.1). Catalysed by purine-nucleoside/S-methyl-5'-thioadenosine phosphorylase / adenosine deaminase: X994_666.
6) Hypoxanthine => Xanthine. Hypoxanthine + NAD+ + H2O <=> Xanthine + NADH + H+ (R01768, EC 1.17.1.4). Catalysed by xanthine dehydrogenase small subunit: xdhA (X994_3431); xanthine dehydrogenase large subunit: xdhB (X994_3432).
7) Xanthine => Urate. Xanthine + NAD+ + H2O <=> Urate + NADH + H+ (R02103, EC 1.17.1.4). Catalysed by xanthine dehydrogenase small subunit: xdhA; xanthine dehydrogenase large subunit: xdhB.

Guanine ribonucleotide biosynthesis, IMP => GDP,GTP (module M00050, complete in this genome)
1) IMP => Xanthosine 5'-phosphate. IMP + NAD+ + H2O <=> Xanthosine 5'-phosphate + NADH + H+ (R01130, EC 1.1.1.205). Catalysed by IMP dehydrogenase: guaB (X994_459).
2) Xanthosine 5'-phosphate => GMP. ATP + Xanthosine 5'-phosphate + Ammonia <=> AMP + Diphosphate + GMP (R01230, EC 6.3.5.2). Catalysed by GMP synthase (glutamine-hydrolysing): guaA (X994_461), X994_2668. Alternatively: ATP + Xanthosine 5'-phosphate + L-Glutamine + H2O <=> AMP + Diphosphate + GMP + L-Glutamate (R01231, EC 6.3.5.2). Catalysed by GMP synthase (glutamine-hydrolysing): guaA, X994_2668.
3) GMP <=> GDP. ATP + GMP <=> ADP + GDP (R00332, EC 2.7.4.8). Catalysed by guanylate kinase: gmk (X994_3582).
4) GDP <=> GTP. ATP + GDP <=> ADP + GTP (R00330, EC 2.7.4.6). Catalysed by nucleoside-diphosphate kinase: X994_643.

Adenine ribonucleotide biosynthesis, IMP => ADP,ATP (module M00049, complete in this genome)
1) IMP => N6-(1,2-Dicarboxyethyl)-AMP. GTP + IMP + L-Aspartate <=> GDP + Orthophosphate + N6-(1,2-Dicarboxyethyl)-AMP (R01135, EC 6.3.4.4). Catalysed by adenylosuccinate synthase: purA (X994_657).
2) N6-(1,2-Dicarboxyethyl)-AMP => AMP. N6-(1,2-Dicarboxyethyl)-AMP <=> Fumarate + AMP (R01083, EC 4.3.2.2). Catalysed by adenylosuccinate lyase: purB.
3) AMP <=> ADP. ATP + AMP <=> 2 ADP (R00127, EC 2.7.4.3). Catalysed by adenylate kinase: adk (X994_1861).
4) ADP <=> ATP. ATP + NDP <=> ADP + Nucleoside triphosphate (R00331, EC 2.7.4.6). Catalysed by nucleoside-diphosphate kinase: X994_643.

Deoxyribonucleotide biosynthesis, ADP/GDP/CDP/UDP => dATP/dGTP/dCTP/dUTP (module M00053, complete in this genome)
1) ADP => dADP. dADP + Thioredoxin disulfide + H2O <=> Thioredoxin + ADP (R02017, EC 1.17.4.1). Catalysed by ribonucleoside-diphosphate reductase alpha chain: X994_3159, X994_4768, X994_4140; ribonucleoside-diphosphate reductase beta chain: X994_3160.
2) dADP <=> dATP. ATP + dADP <=> ADP + dATP (R01137, EC 2.7.4.6). Catalysed by nucleoside-diphosphate kinase: X994_643.
3) New starting compound: GDP => dGDP. dGDP + Thioredoxin disulfide + H2O <=> GDP + Thioredoxin (R02019, EC 1.17.4.1). Catalysed by ribonucleoside-diphosphate reductase alpha chain: X994_3159, X994_4768, X994_4140; ribonucleoside-diphosphate reductase beta chain: X994_3160.
4) dGDP <=> dGTP. ATP + dGDP <=> ADP + dGTP (R01857, EC 2.7.4.6). Catalysed by nucleoside-diphosphate kinase: X994_643.
5) New starting compound: CDP => dCDP. dCDP + Thioredoxin disulfide + H2O <=> Thioredoxin + CDP (R02024, EC 1.17.4.1). Catalysed by ribonucleoside-diphosphate reductase alpha chain: X994_3159, X994_4768, X994_4140; ribonucleoside-diphosphate reductase beta chain: X994_3160.
6) dCDP => dCTP. ATP + dCDP <=> ADP + dCTP (R02326, EC 2.7.4.6). Catalysed by nucleoside-diphosphate kinase: X994_643.
7) New starting compound: UDP => dUDP. dUDP + Thioredoxin disulfide + H2O <=> Thioredoxin + UDP (R02018, EC 1.17.4.1). Catalysed by ribonucleoside-diphosphate reductase alpha chain: X994_3159, X994_4768, X994_4140; ribonucleoside-diphosphate reductase beta chain: X994_3160.
8) dUDP => dUTP. ATP + dUDP <=> ADP + dUTP (R02331, EC 2.7.4.6). Catalysed by nucleoside-diphosphate kinase: X994_643.

Guanine ribonucleotide degradation, GMP => Urate (module M00959, complete in this genome)
1) GMP => Guanosine. GMP + H2O <=> Guanosine + Orthophosphate (R01227, EC 3.1.3.5). Catalysed by 5'/3'-nucleotidase: surE.
2) Guanosine <=> Guanine. Guanosine + Orthophosphate <=> Guanine + alpha-D-Ribose 1-phosphate (R02147, EC 2.4.2.1). Catalysed by purine-nucleoside/S-methyl-5'-thioadenosine phosphorylase / adenosine deaminase: X994_666.
3) Guanine => Xanthine. Guanine + H2O <=> Xanthine + Ammonia (R01676, EC 3.5.4.3). Catalysed by guanine deaminase: guaD (X994_3608).
4) Xanthine => Urate. Reaction R02103 (xdhA, xdhB), as in step 7 of module M00958.

Purine degradation, xanthine => urea (module M00546, partly present)
1) Xanthine => Urate. Reaction R02103 (xdhA, xdhB), as in step 7 of module M00958.
2) Urate => 5-Hydroxyisourate. Reaction R02106 or R09514. No gene is listed for this step.
3) 5-Hydroxyisourate => 5-Hydroxy-2-oxo-4-ureido-2,5-dihydro-1H-imidazole-5-carboxylate. 5-Hydroxyisourate + H2O <=> 5-Hydroxy-2-oxo-4-ureido-2,5-dihydro-1H-imidazole-5-carboxylate (R06601, EC 3.5.2.17). Catalysed by 5-hydroxyisourate hydrolase: uraH (X994_488).
4) 5-Hydroxy-2-oxo-4-ureido-2,5-dihydro-1H-imidazole-5-carboxylate => (S)-Allantoin. 5-Hydroxy-2-oxo-4-ureido-2,5-dihydro-1H-imidazole-5-carboxylate <=> (S)-Allantoin + CO2 (R06604, EC 4.1.1.97). Catalysed by 2-oxo-4-hydroxy-4-carboxy-5-ureidoimidazoline decarboxylase: uraD (X994_483).
5) (S)-Allantoin <=> Allantoate. (S)-Allantoin + H2O <=> Allantoate (R02425, EC 3.5.2.5). Catalysed by allantoinase: X994_814; allantoinase: X994_482.
6) Allantoate <=> Urea. Allantoate + H2O <=> (S)-Ureidoglycolate + Urea (R02422, EC 3.5.3.4). Catalysed by allantoicase: alc (X994_484), alc (X994_3207).

Further reactions
D-Ribose 5-phosphate => 5-Phospho-alpha-D-ribose 1-diphosphate. ATP + D-Ribose 5-phosphate <=> AMP + 5-Phospho-alpha-D-ribose 1-diphosphate (R01049, EC 2.7.6.1). Catalysed by ribose-phosphate pyrophosphokinase: prs (X994_2173).
1-(5'-Phosphoribosyl)-5-amino-4-imidazolecarboxamide <=> 5-Amino-4-imidazolecarboxyamide. 1-(5'-Phosphoribosyl)-5-amino-4-imidazolecarboxamide + Diphosphate <=> 5-Amino-4-imidazolecarboxyamide + 5-Phospho-alpha-D-ribose 1-diphosphate (R04378, EC 2.4.2.7). Catalysed by adenine phosphoribosyltransferase: apt (X994_2153).
AMP => Adenine. AMP + H2O <=> Adenine + D-Ribose 5-phosphate (R00182, EC 3.2.2.4). Catalysed by AMP nucleosidase: amn (X994_5324).
Adenine => Hypoxanthine. Adenine + H2O <=> Hypoxanthine + Ammonia (R01244, EC 3.5.4.2). Catalysed by adenine deaminase: add (X994_3610).
Hypoxanthine => IMP. IMP + Diphosphate <=> Hypoxanthine + 5-Phospho-alpha-D-ribose 1-diphosphate (R01132, EC 2.4.2.8). Catalysed by hypoxanthine phosphoribosyltransferase: X994_3154.
dAMP <=> dADP. ATP + dAMP <=> ADP + dADP (R01547, EC 2.7.4.3). Catalysed by adenylate kinase: adk.
dAMP <=> Deoxyadenosine. dAMP + H2O <=> Deoxyadenosine + Orthophosphate (R02088, EC 3.1.3.5, 3.1.3.89). Catalysed by 5'/3'-nucleotidase: surE; 5'-nucleotidase: X994_1379.
AMP <=> Adenine. AMP + Diphosphate <=> Adenine + 5-Phospho-alpha-D-ribose 1-diphosphate (R00190, EC 2.4.2.7). Catalysed by adenine phosphoribosyltransferase: apt.
Adenosine <=> AMP. ATP + Adenosine <=> ADP + AMP (R00185, EC 2.7.1.20). Catalysed by adenosine kinase: X994_3164.
Adenosine <=> Adenine. Adenosine + Orthophosphate <=> Adenine + alpha-D-Ribose 1-phosphate (R01561, EC 2.4.2.1). Catalysed by purine-nucleoside/S-methyl-5'-thioadenosine phosphorylase / adenosine deaminase: X994_666.
Xanthine => Xanthosine 5'-phosphate. Xanthosine 5'-phosphate + Diphosphate <=> Xanthine + 5-Phospho-alpha-D-ribose 1-diphosphate (R02142, EC 2.4.2.8). Catalysed by hypoxanthine phosphoribosyltransferase: X994_3154.
Xanthosine 5'-phosphate => Xanthosine. Xanthosine 5'-phosphate + H2O <=> Xanthosine + Orthophosphate (R02719, EC 3.1.3.5). Catalysed by 5'/3'-nucleotidase: surE.
(S)-Allantoin <=> (R)(-)-Allantoin (R03925, EC 5.1.99.3). Catalysed by allantoin racemase: X994_481.
(S)-Ureidoglycolate <=> Urea + Glyoxylate. (S)-Ureidoglycolate <=> Glyoxylate + Urea (R00776, EC 4.3.2.3). Catalysed by ureidoglycolate lyase: X994_486, X994_3208; ureidoglycolate lyase: X994_4931, X994_3826.
Urea => HCO3- + Ammonia. Urea + 2 H2O <=> HCO3- + 2 Ammonia (R13420, EC 3.5.1.5). Catalysed by urease subunit alpha: ureC (X994_3500); urease subunit beta: ureB (X994_3501); urease subunit gamma: ureA (X994_3502).
Carbamoyl phosphate => HCO3- + Ammonia. ATP + Ammonia + HCO3- <=> ADP + Carbamoyl phosphate + H2O (R00150, EC 2.7.2.2). Catalysed by carbamate kinase: arcC (X994_908).
P1,P4-Bis(5'-adenosyl)tetraphosphate => ADP. P1,P4-Bis(5'-adenosyl)tetraphosphate + H2O <=> 2 ADP (R00125, EC 3.6.1.41). Catalysed by bis(5'-nucleosyl)-tetraphosphatase (symmetrical): apaH (X994_3472).
ATP => 3',5'-Cyclic AMP. ATP <=> 3',5'-Cyclic AMP + Diphosphate (R00089, EC 4.6.1.1). Catalysed by adenylate cyclase: X994_2011.
3',5'-Cyclic AMP => AMP. 3',5'-Cyclic AMP + H2O <=> AMP (R00191, EC 3.1.4.53). Catalysed by 3',5'-cyclic-AMP phosphodiesterase: X994_1428.
ATP => dATP. ATP + Formate <=> dATP + CO2 + H2O (R11634, EC 1.1.98.6). Catalysed by ribonucleoside-triphosphate reductase (formate): nrdD (X994_81).
Guanine => GMP. GMP + Diphosphate <=> Guanine + 5-Phospho-alpha-D-ribose 1-diphosphate (R01229, EC 2.4.2.8). Catalysed by hypoxanthine phosphoribosyltransferase: X994_3154.
dGTP => dGMP. dGTP + H2O <=> dGMP + Diphosphate (R01855, EC 3.6.1.-). Catalysed by XTP/dITP diphosphohydrolase: rdgB (X994_3579).
dGMP <=> Deoxyguanosine. dGMP + H2O <=> Deoxyguanosine + Orthophosphate (R01968, EC 3.1.3.5, 3.1.3.89). Catalysed by 5'/3'-nucleotidase: surE; 5'-nucleotidase: X994_1379.
dGMP <=> dGDP. ATP + dGMP <=> ADP + dGDP (R02090, EC 2.7.4.8). Catalysed by guanylate kinase: gmk.
N6-Succino-2-amino-2'-deoxyadenylate => dZMP. N6-Succino-2-amino-2'-deoxyadenylate <=> dZMP + Fumarate (R12851, EC 4.3.2.2). Catalysed by adenylosuccinate lyase: purB.
dZMP => dZDP. dZMP + ATP <=> dZDP + ADP (R12852, EC 2.7.4.8). Catalysed by guanylate kinase: gmk.
dZDP => dZTP. dZDP + ATP <=> dZTP + ADP (R12853, EC 2.7.4.6). Catalysed by nucleoside-diphosphate kinase: X994_643.
dGTP => Deoxyguanosine. dGTP + H2O <=> Deoxyguanosine + Triphosphate (R01856, EC 3.1.5.1). Catalysed by dGTPase: dgt (X994_2967).
GTP => Guanosine 3'-diphosphate 5'-triphosphate. ATP + GTP <=> AMP + Guanosine 3'-diphosphate 5'-triphosphate (R00429, EC 2.7.6.5). Catalysed by GTP pyrophosphokinase: X994_1123; GTP diphosphokinase / guanosine-3',5'-bis(diphosphate) 3'-diphosphatase: X994_3584.
Guanosine 3'-diphosphate 5'-triphosphate <=> Guanosine 3',5'-bis(diphosphate). Guanosine 3'-diphosphate 5'-triphosphate + H2O <=> Guanosine 3',5'-bis(diphosphate) + Orthophosphate (R03409, EC 3.6.1.11, 3.6.1.40). Catalysed by exopolyphosphatase / guanosine-5'-triphosphate,3'-diphosphate pyrophosphatase: X994_1297.
Guanosine 3',5'-bis(diphosphate) <=> GDP. Guanosine 3',5'-bis(diphosphate) + H2O <=> GDP + Diphosphate (R00336, EC 3.1.7.2). Catalysed by GTP diphosphokinase / guanosine-3',5'-bis(diphosphate) 3'-diphosphatase: X994_3584.
GTP => 3',5'-Cyclic GMP. GTP <=> 3',5'-Cyclic GMP + Diphosphate (R00434, EC 4.6.1.1). Catalysed by adenylate cyclase: X994_2011.
GTP => dGTP. GTP + Formate <=> dGTP + CO2 + H2O (R11633, EC 1.1.98.6). Catalysed by ribonucleoside-triphosphate reductase (formate): nrdD.
IDP <=> ITP. ATP + IDP <=> ADP + ITP (R00722, EC 2.7.4.6). Catalysed by nucleoside-diphosphate kinase: X994_643.
ITP => IMP. ITP + H2O <=> IMP + Diphosphate (R00720, EC 3.6.1.66). Catalysed by XTP/dITP diphosphohydrolase: rdgB.
ADP-ribose => D-Ribose 5-phosphate. ADP-ribose + H2O <=> AMP + D-Ribose 5-phosphate (R01054, EC 3.6.1.13, 3.6.1.-). Catalysed by ADP-ribose diphosphatase: X994_1508.
alpha-D-Ribose 1-phosphate <=> D-Ribose 5-phosphate (R01057, EC 5.4.2.2). Catalysed by phosphomannomutase / phosphoglucomutase: X994_3493.
XTP => Xanthosine 5'-phosphate. XTP + H2O <=> Xanthosine 5'-phosphate + Diphosphate (R02720, EC 3.6.1.66). Catalysed by XTP/dITP diphosphohydrolase: rdgB.
dIDP <=> dITP. ATP + dIDP <=> ADP + dITP (R03530, EC 2.7.4.6). Catalysed by nucleoside-diphosphate kinase: X994_643.
dITP => 2'-Deoxyinosine 5'-phosphate. dITP + H2O <=> 2'-Deoxyinosine 5'-phosphate + Diphosphate (R03531, EC 3.6.1.66). Catalysed by XTP/dITP diphosphohydrolase: rdgB.
2',3'-Cyclic AMP => 3'-AMP. 2',3'-Cyclic AMP + H2O <=> 3'-AMP (R03537, EC 3.1.4.16). Catalysed by 2',3'-cyclic-nucleotide 2'-phosphodiesterase / 3'-nucleotidase: X994_2297.
3'-AMP => Adenosine. 3'-AMP + H2O <=> Adenosine + Orthophosphate (R01562, EC 3.1.3.6). Catalysed by 2',3'-cyclic-nucleotide 2'-phosphodiesterase / 3'-nucleotidase: X994_2297; 5'/3'-nucleotidase: surE.
2',3'-Cyclic GMP => Guanosine 3'-phosphate. 2',3'-Cyclic GMP + H2O <=> Guanosine 3'-phosphate (R05135, EC 3.1.4.16). Catalysed by 2',3'-cyclic-nucleotide 2'-phosphodiesterase / 3'-nucleotidase: X994_2297.
Guanosine 3'-phosphate => Guanosine. Guanosine 3'-phosphate + H2O <=> Guanosine + Orthophosphate (R02148, EC 3.1.3.6). Catalysed by 2',3'-cyclic-nucleotide 2'-phosphodiesterase / 3'-nucleotidase: X994_2297; 5'/3'-nucleotidase: surE.
Sulfate => Adenylyl sulfate. ATP + Sulfate <=> Diphosphate + Adenylyl sulfate (R00529, EC 2.7.7.4). Catalysed by sulfate adenylyltransferase subunit 1: cysN (X994_1774); sulfate adenylyltransferase subunit 2: cysD (X994_367), cysD (X994_1775).
Adenylyl sulfate => 3'-Phosphoadenylyl sulfate. ATP + Adenylyl sulfate <=> ADP + 3'-Phosphoadenylyl sulfate (R00509, EC 2.7.1.25). Catalysed by adenylylsulfate kinase: cysC (X994_88), cysC (X994_351), cysC (X994_801), cysC (X994_5169).

Modules complete in this genome
De novo purine biosynthesis, PRPP + glutamine => IMP (M00048)
Adenine ribonucleotide biosynthesis, IMP => ADP,ATP (M00049)
Guanine ribonucleotide biosynthesis, IMP => GDP,GTP (M00050)
Deoxyribonucleotide biosynthesis, ADP/GDP/CDP/UDP => dATP/dGTP/dCTP/dUTP (M00053)
PRPP biosynthesis, ribose-5P => PRPP (M00005)
Guanine ribonucleotide degradation, GMP => Urate (M00959)
Adenine ribonucleotide degradation, AMP => Urate (M00958)
